Cysteine and methionine metabolism in Gardnerella vaginalis
Subsystem of 2702.179 (emmamglass/bacterialvaginosis_interactions), a genome-scale metabolic model of Gardnerella vaginalis. It holds 20 reactions and 22 genes.
The model file names no subsystems; reactions are grouped by the subsystem or pathway that their identifiers have in BiGG, VMH, KEGG or MetaCyc, so a group may be only a fragment of its pathway.
Identifiers like mpl:Mpal_1220 are KEGG genes, often of other species, which seem to stand in for this genome's matching genes.

reaction | equation | compartment | EC | gene rule | PMID
Serine Acetyltransferase | Acetyl-CoA + L-Serine <=> CoA + O-Acetyl-L-serine | cytosol | 2.3.1.30 | mpl:Mpal_1220 or gvg:HMPREF0421_21032 | -
Cysteine Synthase | H2S + O-Acetyl-L-serine => Acetate + L-Cysteine | cytosol | 2.5.1.47, 2.5.1.65 | gva:HMPREF0424_0549 or pfla:Pflav_073950 | -
CGT | L-Glutamate + Mercaptopyruvate <=> 2-Oxoglutarate + L-Cysteine | cytosol | 2.6.1.1, 2.6.1.3 | gva:HMPREF0424_1220 | -
L-Cysteate:2-oxoglutarate aminotransferase | L-Cysteate + 2-Oxoglutarate <=> 3-Sulfopyruvate + L-Glutamate | cytosol | 2.6.1.1 | gva:HMPREF0424_1220 | -
3-Sulfino-L-Alanine:2-Oxoglutarate Aminotransferase | 3-Sulfinoalanine + 2-Oxoglutarate <=> 3-Sulfinopyruvate + L-Glutamate | cytosol | 2.6.1.1 | gva:HMPREF0424_1220 | -
(R)-2-hydroxyacid:NAD+ oxidoreductase | (2R)-3-Sulfolactate + NAD <=> NADH + H+ + 3-Sulfopyruvate | cytosol | 1.1.1.272, 1.1.1.337 | gva:HMPREF0424_0584 | -
3-Mercaptolactate:NAD+ oxidoreductase | 3-Mercaptolactate + NAD <=> Mercaptopyruvate + NADH + H+ | cytosol | 1.1.1.27 | gva:HMPREF0424_0663 | -
L-Serine hydro-lyase (deaminating) | L-Serine <=> Dehydroalanine + H2O | cytosol | 4.3.1.17 | gva:HMPREF0424_0569 | -
Homoserine O-Succinyltransferase | Succinyl-CoA + L-Homoserine => O-Succinyl-L-homoserine + CoA | cytosol | 2.3.1.46 | gva:HMPREF0424_0141 | -
Acetyl-CoA:L-homoserine O-acetyltransferase | Acetyl-CoA + L-Homoserine => CoA + O-Acetyl-L-homoserine | cytosol | 2.3.1.31 | gva:HMPREF0424_0141 | -
O-Acetyl-L-Homoserine:Hydrogen Sulfide S-(3-Amino-3-Carboxypropyl)Transferase | H2S + O-Acetyl-L-homoserine => Acetate + Homocysteine | cytosol | 2.5.1.49, 4.2.99.10 | gva:HMPREF0424_0640 | -
5-Methyltetrahydropteroyltriglutamate---Homocysteine S-Methyltransferase | Homocysteine + 5-Methyltetrahydropteroyltri-L-glutamate => L-Methionine + Tetrahydropteroyltri-L-glutamate | cytosol | 2.1.1.14 | gva:HMPREF0424_0934 | -
Methionine Adenosyltransferase | H2O + ATP + L-Methionine => Phosphate + PPi + S-Adenosyl-L-methionine + H+ | cytosol | 2.5.1.6 | geq:CG018_04705 or gva:HMPREF0424_0913 | -
DNA (cytosine-5-)-methyltransferase | S-Adenosyl-L-methionine + DNA cytosine <=> S-Adenosyl-homocysteine + DNA 5-methylcytosine + H+ | cytosol | 2.1.1.37 | ank:AnaeK_3948 or gva:HMPREF0424_0535 or rto:RTO_14860 or echg:FY206_05140 or mani:DP067_03585 | -
S-Adenosyl-L-homocysteine homocysteinylribohydrolase | H2O + S-Adenosyl-homocysteine <=> S-Ribosylhomocysteine + Adenine | cytosol | 3.2.2.9 | gva:HMPREF0424_0220 | -
5'-methylthioadenosine nucleosidase | 5-Methylthioadenosine + H2O <=> 5-Methylthio-D-ribose + Adenine | cytosol | 3.2.2.16, 3.2.2.9 | gva:HMPREF0424_0220 | -
S-(5-deoxy-D-ribos-5-yl)-L-homocysteine homocysteine-lyase[(4S)-4,5-dihydroxypentan-2,3-dione-forming] | S-Ribosylhomocysteine => N-(3-Oxododecanoyl)homoserine lactone + Homocysteine | cytosol | 4.4.1.21 | gva:HMPREF0424_1054 | -
5-Methyltetrahydrofolate:L-homocysteine S-methyltransferase | Homocysteine + 5-Methyltetrahydrofolate <=> L-Methionine + Tetrahydrofolate | cytosol | 2.1.1.13 | daa:AKL17_2636 | -
Putrescine Aminopropyltransferase | S-Adenosylmethioninamine + Putrescine <=> Spermidine + H+ + 5-Methylthioadenosine | cytosol | 2.5.1.16 | dat:HRM2_06250 | -
S-Adenosylmethioninamine:Spermidine 3-Aminopropyltransferase | Spermine + H+ + 5-Methylthioadenosine <=> Spermidine + S-Adenosylmethioninamine | cytosol | 2.5.1.16, 2.5.1.22 | dat:HRM2_06250 | -

Genes: mpl:Mpal_1220, gvg:HMPREF0421_21032, gva:HMPREF0424_0934, gva:HMPREF0424_0663, gva:HMPREF0424_0640, ank:AnaeK_3948, gva:HMPREF0424_0535, rto:RTO_14860, echg:FY206_05140, mani:DP067_03585, gva:HMPREF0424_1054, gva:HMPREF0424_0549, pfla:Pflav_073950, gva:HMPREF0424_0569, gva:HMPREF0424_1220, geq:CG018_04705, gva:HMPREF0424_0913, gva:HMPREF0424_0220, gva:HMPREF0424_0584, daa:AKL17_2636, gva:HMPREF0424_0141, dat:HRM2_06250